A KEGG organism pathway
Organism: Aeromonas media (Prokaryotes > Bacteria > other Gammaproteobacteria > Aeromonas)
Genes are placed on KEGG's reference pathway by orthology. The organism may not use every step.
Only part of this genome's gene assignments is listed here. (part 1 of 7)

Reaction sequence 1
Step 1: Acetyl-[acyl-carrier protein] + Malonyl-[acyl-carrier protein] <=> Acetoacetyl-[acp]. Acetyl-[acyl-carrier protein] + Malonyl-[acyl-carrier protein] <=> Acetoacetyl-[acp] + CO2 + Acyl-carrier protein (R04355, EC 2.3.1.41). Catalysed by 3-oxoacyl-[acyl-carrier-protein] synthase I: B224_2710.
Step 2: Acetoacetyl-[acp] <=> (3R)-3-Hydroxybutanoyl-[acyl-carrier protein]. (3R)-3-Hydroxybutanoyl-[acyl-carrier protein] + NADP+ <=> Acetoacetyl-[acp] + NADPH + H+ (R04533, EC 1.1.1.100). Catalysed by 3-oxoacyl-[acyl-carrier protein] reductase: B224_2527.
Step 3: (3R)-3-Hydroxybutanoyl-[acyl-carrier protein] <=> But-2-enoyl-[acyl-carrier protein]. (3R)-3-Hydroxybutanoyl-[acyl-carrier protein] <=> But-2-enoyl-[acyl-carrier protein] + H2O (R04428, EC 4.2.1.59). Catalysed by 3-hydroxyacyl-[acyl-carrier protein] dehydratase / trans-2-decenoyl-[acyl-carrier protein] isomerase: B224_2315; 3-hydroxyacyl-[acyl-carrier-protein] dehydratase: B224_4049.
Step 4: But-2-enoyl-[acyl-carrier protein] <=> Butyryl-[acp]. Butyryl-[acp] + NAD+ <=> But-2-enoyl-[acyl-carrier protein] + NADH + H+ (R04429, EC 1.3.1.9). Catalysed by enoyl-[acyl-carrier protein] reductase / trans-2-enoyl-CoA reductase (NAD+): B224_5288.
Step 5: Butyryl-[acp] + Malonyl-[acyl-carrier protein] <=> 3-Oxohexanoyl-[acp]. Butyryl-[acp] + Malonyl-[acyl-carrier protein] <=> 3-Oxohexanoyl-[acp] + CO2 + Acyl-carrier protein (R04952, EC 2.3.1.41). Catalysed by 3-oxoacyl-[acyl-carrier-protein] synthase I: B224_2710.
Step 6: 3-Oxohexanoyl-[acp] <=> (3R)-3-Hydroxyhexanoyl-[acyl-carrier protein]. (3R)-3-Hydroxyhexanoyl-[acyl-carrier protein] + NADP+ <=> 3-Oxohexanoyl-[acp] + NADPH + H+ (R04953, EC 1.1.1.100). Catalysed by 3-oxoacyl-[acyl-carrier protein] reductase: B224_2527.
Step 7: (3R)-3-Hydroxyhexanoyl-[acyl-carrier protein] <=> trans-Hex-2-enoyl-[acp]. (3R)-3-Hydroxyhexanoyl-[acyl-carrier protein] <=> trans-Hex-2-enoyl-[acp] + H2O (R04954, EC 4.2.1.59). Catalysed by 3-hydroxyacyl-[acyl-carrier protein] dehydratase / trans-2-decenoyl-[acyl-carrier protein] isomerase: B224_2315; 3-hydroxyacyl-[acyl-carrier-protein] dehydratase: B224_4049.
Step 8: trans-Hex-2-enoyl-[acp] <=> Hexanoyl-[acp]. Hexanoyl-[acp] + NAD+ <=> trans-Hex-2-enoyl-[acp] + NADH + H+ (R04955, EC 1.3.1.9). Catalysed by enoyl-[acyl-carrier protein] reductase / trans-2-enoyl-CoA reductase (NAD+): B224_5288.
Step 9: Hexanoyl-[acp] + Malonyl-[acyl-carrier protein] <=> 3-Oxooctanoyl-[acp]. Hexanoyl-[acp] + Malonyl-[acyl-carrier protein] <=> 3-Oxooctanoyl-[acp] + CO2 + Acyl-carrier protein (R04957, EC 2.3.1.41). Catalysed by 3-oxoacyl-[acyl-carrier-protein] synthase I: B224_2710.
Step 10: 3-Oxooctanoyl-[acp] <=> (3R)-3-Hydroxyoctanoyl-[acyl-carrier protein]. (3R)-3-Hydroxyoctanoyl-[acyl-carrier protein] + NADP+ <=> 3-Oxooctanoyl-[acp] + NADPH + H+ (R04536, EC 1.1.1.100). Catalysed by 3-oxoacyl-[acyl-carrier protein] reductase: B224_2527.
Step 11: (3R)-3-Hydroxyoctanoyl-[acyl-carrier protein] <=> trans-Oct-2-enoyl-[acp]. (3R)-3-Hydroxyoctanoyl-[acyl-carrier protein] <=> trans-Oct-2-enoyl-[acp] + H2O (R04537, EC 4.2.1.59). Catalysed by 3-hydroxyacyl-[acyl-carrier protein] dehydratase / trans-2-decenoyl-[acyl-carrier protein] isomerase: B224_2315; 3-hydroxyacyl-[acyl-carrier-protein] dehydratase: B224_4049.
Step 12: trans-Oct-2-enoyl-[acp] <=> Octanoyl-[acp]. Octanoyl-[acp] + NAD+ <=> trans-Oct-2-enoyl-[acp] + NADH + H+ (R04958, EC 1.3.1.9). Catalysed by enoyl-[acyl-carrier protein] reductase / trans-2-enoyl-CoA reductase (NAD+): B224_5288.
Step 13: Octanoyl-[acp] + Malonyl-[acyl-carrier protein] <=> 3-Oxodecanoyl-[acp]. Octanoyl-[acp] + Malonyl-[acyl-carrier protein] <=> 3-Oxodecanoyl-[acp] + CO2 + Acyl-carrier protein (R04960, EC 2.3.1.41). Catalysed by 3-oxoacyl-[acyl-carrier-protein] synthase I: B224_2710.
Step 14: 3-Oxodecanoyl-[acp] <=> (3R)-3-Hydroxydecanoyl-[acyl-carrier protein]. (3R)-3-Hydroxydecanoyl-[acyl-carrier protein] + NADP+ <=> 3-Oxodecanoyl-[acp] + NADPH (R04534, EC 1.1.1.100). Catalysed by 3-oxoacyl-[acyl-carrier protein] reductase: B224_2527.
Step 15: (3R)-3-Hydroxydecanoyl-[acyl-carrier protein] <=> trans-Dec-2-enoyl-[acp]. (3R)-3-Hydroxydecanoyl-[acyl-carrier protein] <=> trans-Dec-2-enoyl-[acp] + H2O (R04535, EC 4.2.1.59). Catalysed by 3-hydroxyacyl-[acyl-carrier protein] dehydratase / trans-2-decenoyl-[acyl-carrier protein] isomerase: B224_2315; 3-hydroxyacyl-[acyl-carrier-protein] dehydratase: B224_4049.
Step 16: trans-Dec-2-enoyl-[acp] <=> Decanoyl-[acp]. Decanoyl-[acp] + NAD+ <=> trans-Dec-2-enoyl-[acp] + NADH + H+ (R04961, EC 1.3.1.9). Catalysed by enoyl-[acyl-carrier protein] reductase / trans-2-enoyl-CoA reductase (NAD+): B224_5288.
Step 17: Decanoyl-[acp] + Malonyl-[acyl-carrier protein] <=> 3-Oxododecanoyl-[acp]. Decanoyl-[acp] + Malonyl-[acyl-carrier protein] <=> 3-Oxododecanoyl-[acp] + CO2 + Acyl-carrier protein (R04963, EC 2.3.1.41). Catalysed by 3-oxoacyl-[acyl-carrier-protein] synthase I: B224_2710.
Step 18: 3-Oxododecanoyl-[acp] <=> (3R)-3-Hydroxydodecanoyl-[acyl-carrier protein]. (3R)-3-Hydroxydodecanoyl-[acyl-carrier protein] + NADP+ <=> 3-Oxododecanoyl-[acp] + NADPH + H+ (R04964, EC 1.1.1.100). Catalysed by 3-oxoacyl-[acyl-carrier protein] reductase: B224_2527.
Step 19: (3R)-3-Hydroxydodecanoyl-[acyl-carrier protein] <=> trans-Dodec-2-enoyl-[acp]. (3R)-3-Hydroxydodecanoyl-[acyl-carrier protein] <=> trans-Dodec-2-enoyl-[acp] + H2O (R04965, EC 4.2.1.59). Catalysed by 3-hydroxyacyl-[acyl-carrier protein] dehydratase / trans-2-decenoyl-[acyl-carrier protein] isomerase: B224_2315; 3-hydroxyacyl-[acyl-carrier-protein] dehydratase: B224_4049.
Step 20: trans-Dodec-2-enoyl-[acp] <=> Dodecanoyl-[acyl-carrier protein]. Dodecanoyl-[acyl-carrier protein] + NAD+ <=> trans-Dodec-2-enoyl-[acp] + NADH + H+ (R04724, EC 1.3.1.9). Catalysed by enoyl-[acyl-carrier protein] reductase / trans-2-enoyl-CoA reductase (NAD+): B224_5288.
Step 21: Dodecanoyl-[acyl-carrier protein] + Malonyl-[acyl-carrier protein] <=> 3-Oxotetradecanoyl-[acp]. Dodecanoyl-[acyl-carrier protein] + Malonyl-[acyl-carrier protein] <=> 3-Oxotetradecanoyl-[acp] + CO2 + Acyl-carrier protein (R04726, EC 2.3.1.41). Catalysed by 3-oxoacyl-[acyl-carrier-protein] synthase I: B224_2710.
Step 22: 3-Oxotetradecanoyl-[acp] <=> (3R)-3-Hydroxytetradecanoyl-[acyl-carrier protein]. (3R)-3-Hydroxytetradecanoyl-[acyl-carrier protein] + NADP+ <=> 3-Oxotetradecanoyl-[acp] + NADPH + H+ (R04566, EC 1.1.1.100). Catalysed by 3-oxoacyl-[acyl-carrier protein] reductase: B224_2527.
Step 23: (3R)-3-Hydroxytetradecanoyl-[acyl-carrier protein] <=> trans-Tetradec-2-enoyl-[acp]. (3R)-3-Hydroxytetradecanoyl-[acyl-carrier protein] <=> trans-Tetradec-2-enoyl-[acp] + H2O (R04568, EC 4.2.1.59). Catalysed by 3-hydroxyacyl-[acyl-carrier protein] dehydratase / trans-2-decenoyl-[acyl-carrier protein] isomerase: B224_2315; 3-hydroxyacyl-[acyl-carrier-protein] dehydratase: B224_4049.
Step 24: trans-Tetradec-2-enoyl-[acp] <=> Tetradecanoyl-[acp]. Tetradecanoyl-[acp] + NAD+ <=> trans-Tetradec-2-enoyl-[acp] + NADH + H+ (R04966, EC 1.3.1.9). Catalysed by enoyl-[acyl-carrier protein] reductase / trans-2-enoyl-CoA reductase (NAD+): B224_5288.
Step 25: Tetradecanoyl-[acp] + Malonyl-[acyl-carrier protein] <=> 3-Oxohexadecanoyl-[acp]. Tetradecanoyl-[acp] + Malonyl-[acyl-carrier protein] <=> 3-Oxohexadecanoyl-[acp] + CO2 + Acyl-carrier protein (R04968, EC 2.3.1.41). Catalysed by 3-oxoacyl-[acyl-carrier-protein] synthase I: B224_2710.
Step 26: 3-Oxohexadecanoyl-[acp] <=> (3R)-3-Hydroxypalmitoyl-[acyl-carrier protein]. (3R)-3-Hydroxypalmitoyl-[acyl-carrier protein] + NADP+ <=> 3-Oxohexadecanoyl-[acp] + NADPH + H+ (R04543, EC 1.1.1.100). Catalysed by 3-oxoacyl-[acyl-carrier protein] reductase: B224_2527.
Step 27: (3R)-3-Hydroxypalmitoyl-[acyl-carrier protein] <=> trans-Hexadec-2-enoyl-[acp]. (3R)-3-Hydroxypalmitoyl-[acyl-carrier protein] <=> trans-Hexadec-2-enoyl-[acp] + H2O (R04544, EC 4.2.1.59). Catalysed by 3-hydroxyacyl-[acyl-carrier protein] dehydratase / trans-2-decenoyl-[acyl-carrier protein] isomerase: B224_2315; 3-hydroxyacyl-[acyl-carrier-protein] dehydratase: B224_4049.
Step 28: trans-Hexadec-2-enoyl-[acp] <=> Hexadecanoyl-[acp]. Hexadecanoyl-[acp] + NAD+ <=> trans-Hexadec-2-enoyl-[acp] + NADH + H+ (R04969, EC 1.3.1.9). Catalysed by enoyl-[acyl-carrier protein] reductase / trans-2-enoyl-CoA reductase (NAD+): B224_5288.

Reaction sequence 2 (genes listed for only part of it)
Step 1: Palmitoyl-CoA <=> trans-Hexadec-2-enoyl-CoA. Reaction R01279.
Step 2: trans-Hexadec-2-enoyl-CoA <=> (S)-3-Hydroxyhexadecanoyl-CoA. (S)-3-Hydroxyhexadecanoyl-CoA <=> trans-Hexadec-2-enoyl-CoA + H2O (R04738, EC 4.2.1.17). Catalysed by 3-hydroxyacyl-CoA dehydrogenase / enoyl-CoA hydratase / 3-hydroxybutyryl-CoA epimerase: B224_2161; 3-hydroxyacyl-CoA dehydrogenase / enoyl-CoA hydratase / 3-hydroxybutyryl-CoA epimerase / enoyl-CoA isomerase: B224_5673.
Step 3: (S)-3-Hydroxyhexadecanoyl-CoA <=> 3-Oxopalmitoyl-CoA. (S)-3-Hydroxyhexadecanoyl-CoA + NAD+ <=> 3-Oxopalmitoyl-CoA + NADH + H+ (R04737, EC 1.1.1.35). Catalysed by 3-hydroxyacyl-CoA dehydrogenase / enoyl-CoA hydratase / 3-hydroxybutyryl-CoA epimerase: B224_2161; 3-hydroxyacyl-CoA dehydrogenase / enoyl-CoA hydratase / 3-hydroxybutyryl-CoA epimerase / enoyl-CoA isomerase: B224_5673.
Step 4: 3-Oxopalmitoyl-CoA <=> Tetradecanoyl-CoA + Acetyl-CoA. Reaction R03991.
Step 5: Tetradecanoyl-CoA <=> trans-Tetradec-2-enoyl-CoA. Reaction R03990.
Step 6: trans-Tetradec-2-enoyl-CoA <=> (S)-3-Hydroxytetradecanoyl-CoA. (S)-3-Hydroxytetradecanoyl-CoA <=> trans-Tetradec-2-enoyl-CoA + H2O (R04740, EC 4.2.1.17). Catalysed by 3-hydroxyacyl-CoA dehydrogenase / enoyl-CoA hydratase / 3-hydroxybutyryl-CoA epimerase: B224_2161; 3-hydroxyacyl-CoA dehydrogenase / enoyl-CoA hydratase / 3-hydroxybutyryl-CoA epimerase / enoyl-CoA isomerase: B224_5673.
Step 7: (S)-3-Hydroxytetradecanoyl-CoA <=> 3-Oxotetradecanoyl-CoA. (S)-3-Hydroxytetradecanoyl-CoA + NAD+ <=> 3-Oxotetradecanoyl-CoA + NADH (R04739, EC 1.1.1.35). Catalysed by 3-hydroxyacyl-CoA dehydrogenase / enoyl-CoA hydratase / 3-hydroxybutyryl-CoA epimerase: B224_2161; 3-hydroxyacyl-CoA dehydrogenase / enoyl-CoA hydratase / 3-hydroxybutyryl-CoA epimerase / enoyl-CoA isomerase: B224_5673.
Step 8: 3-Oxotetradecanoyl-CoA <=> Lauroyl-CoA + Acetyl-CoA. Reaction R03858.
Step 9: Lauroyl-CoA <=> 2-trans-Dodecenoyl-CoA. Reaction R03857.
Step 10: 2-trans-Dodecenoyl-CoA <=> (S)-3-Hydroxydodecanoyl-CoA. (S)-3-Hydroxydodecanoyl-CoA <=> 2-trans-Dodecenoyl-CoA + H2O (R04170, EC 4.2.1.17). Catalysed by 3-hydroxyacyl-CoA dehydrogenase / enoyl-CoA hydratase / 3-hydroxybutyryl-CoA epimerase: B224_2161; 3-hydroxyacyl-CoA dehydrogenase / enoyl-CoA hydratase / 3-hydroxybutyryl-CoA epimerase / enoyl-CoA isomerase: B224_5673.
Step 11: (S)-3-Hydroxydodecanoyl-CoA <=> 3-Oxododecanoyl-CoA. (S)-3-Hydroxydodecanoyl-CoA + NAD+ <=> 3-Oxododecanoyl-CoA + NADH + H+ (R04741, EC 1.1.1.35). Catalysed by 3-hydroxyacyl-CoA dehydrogenase / enoyl-CoA hydratase / 3-hydroxybutyryl-CoA epimerase: B224_2161; 3-hydroxyacyl-CoA dehydrogenase / enoyl-CoA hydratase / 3-hydroxybutyryl-CoA epimerase / enoyl-CoA isomerase: B224_5673.
Step 12: 3-Oxododecanoyl-CoA <=> Decanoyl-CoA + Acetyl-CoA. Reaction R04742.
Step 13: Decanoyl-CoA <=> trans-Dec-2-enoyl-CoA. Reaction R04754.
Step 14: trans-Dec-2-enoyl-CoA <=> (S)-Hydroxydecanoyl-CoA. (S)-Hydroxydecanoyl-CoA <=> trans-Dec-2-enoyl-CoA + H2O (R04744, EC 4.2.1.17). Catalysed by 3-hydroxyacyl-CoA dehydrogenase / enoyl-CoA hydratase / 3-hydroxybutyryl-CoA epimerase: B224_2161; 3-hydroxyacyl-CoA dehydrogenase / enoyl-CoA hydratase / 3-hydroxybutyryl-CoA epimerase / enoyl-CoA isomerase: B224_5673.
Step 15: (S)-Hydroxydecanoyl-CoA <=> 3-Oxodecanoyl-CoA. Reaction R04743.
Step 16: 3-Oxodecanoyl-CoA <=> Octanoyl-CoA + Acetyl-CoA. Reaction R03778.
Step 17: Octanoyl-CoA <=> trans-Oct-2-enoyl-CoA. Reaction R03777.
Step 18: trans-Oct-2-enoyl-CoA <=> (S)-3-Hydroxyoctanoyl-CoA. (S)-3-Hydroxyoctanoyl-CoA <=> trans-Oct-2-enoyl-CoA + H2O (R04746, EC 4.2.1.17). Catalysed by 3-hydroxyacyl-CoA dehydrogenase / enoyl-CoA hydratase / 3-hydroxybutyryl-CoA epimerase: B224_2161; 3-hydroxyacyl-CoA dehydrogenase / enoyl-CoA hydratase / 3-hydroxybutyryl-CoA epimerase / enoyl-CoA isomerase: B224_5673.
Step 19: (S)-3-Hydroxyoctanoyl-CoA <=> 3-Oxooctanoyl-CoA. (S)-3-Hydroxyoctanoyl-CoA + NAD+ <=> 3-Oxooctanoyl-CoA + NADH + H+ (R04745, EC 1.1.1.35). Catalysed by 3-hydroxyacyl-CoA dehydrogenase / enoyl-CoA hydratase / 3-hydroxybutyryl-CoA epimerase: B224_2161; 3-hydroxyacyl-CoA dehydrogenase / enoyl-CoA hydratase / 3-hydroxybutyryl-CoA epimerase / enoyl-CoA isomerase: B224_5673.
Step 20: 3-Oxooctanoyl-CoA <=> Hexanoyl-CoA + Acetyl-CoA. Reaction R04747.
Step 21: Hexanoyl-CoA <=> trans-Hex-2-enoyl-CoA. Reaction R04751.
Step 22: trans-Hex-2-enoyl-CoA <=> (S)-Hydroxyhexanoyl-CoA. (S)-Hydroxyhexanoyl-CoA <=> trans-Hex-2-enoyl-CoA + H2O (R04749, EC 4.2.1.17). Catalysed by 3-hydroxyacyl-CoA dehydrogenase / enoyl-CoA hydratase / 3-hydroxybutyryl-CoA epimerase: B224_2161; 3-hydroxyacyl-CoA dehydrogenase / enoyl-CoA hydratase / 3-hydroxybutyryl-CoA epimerase / enoyl-CoA isomerase: B224_5673.
Step 23: (S)-Hydroxyhexanoyl-CoA <=> 3-Oxohexanoyl-CoA. (S)-Hydroxyhexanoyl-CoA + NAD+ <=> 3-Oxohexanoyl-CoA + NADH + H+ (R04748, EC 1.1.1.35). Catalysed by 3-hydroxyacyl-CoA dehydrogenase / enoyl-CoA hydratase / 3-hydroxybutyryl-CoA epimerase: B224_2161; 3-hydroxyacyl-CoA dehydrogenase / enoyl-CoA hydratase / 3-hydroxybutyryl-CoA epimerase / enoyl-CoA isomerase: B224_5673.
Step 24: 3-Oxohexanoyl-CoA <=> Butanoyl-CoA + Acetyl-CoA. Acetyl-CoA + Butanoyl-CoA <=> CoA + 3-Oxohexanoyl-CoA (R01177, EC 2.3.1.9). Catalysed by acetyl-CoA C-acetyltransferase: B224_2141.
Step 25: Butanoyl-CoA <=> Crotonoyl-CoA. Reaction R01175.
Step 26: Crotonoyl-CoA <=> (S)-3-Hydroxybutanoyl-CoA. (S)-3-Hydroxybutanoyl-CoA <=> Crotonoyl-CoA + H2O (R03026, EC 4.2.1.17). Catalysed by 3-hydroxyacyl-CoA dehydrogenase / enoyl-CoA hydratase / 3-hydroxybutyryl-CoA epimerase: B224_2161; 3-hydroxyacyl-CoA dehydrogenase / enoyl-CoA hydratase / 3-hydroxybutyryl-CoA epimerase / enoyl-CoA isomerase: B224_5673.
Step 27: (S)-3-Hydroxybutanoyl-CoA <=> Acetoacetyl-CoA. (S)-3-Hydroxybutanoyl-CoA + NAD+ <=> Acetoacetyl-CoA + NADH + H+ (R01975, EC 1.1.1.35). Catalysed by 3-hydroxyacyl-CoA dehydrogenase / enoyl-CoA hydratase / 3-hydroxybutyryl-CoA epimerase: B224_2161; 3-hydroxyacyl-CoA dehydrogenase / enoyl-CoA hydratase / 3-hydroxybutyryl-CoA epimerase / enoyl-CoA isomerase: B224_5673.
Step 28: Acetoacetyl-CoA <=> Acetyl-CoA. 2 Acetyl-CoA <=> CoA + Acetoacetyl-CoA (R00238, EC 2.3.1.9). Catalysed by acetyl-CoA C-acetyltransferase: B224_2141.

Reaction sequence 3
Step 1: Acetyl-CoA + Oxaloacetate <=> Citrate. Citrate + CoA <=> Acetyl-CoA + H2O + Oxaloacetate (R00351, EC 2.3.3.1, 2.3.3.5). Catalysed by citrate synthase: B224_2705; 2-methylcitrate synthase: B224_2927.
Step 2: Citrate <=> Isocitrate. Citrate <=> cis-Aconitate + H2O (R01325, EC 4.2.1.3). Catalysed by aconitate hydratase 2 / 2-methylisocitrate dehydratase: B224_0132. Then: Isocitrate <=> cis-Aconitate + H2O (R01900, EC 4.2.1.3). Catalysed by aconitate hydratase 2 / 2-methylisocitrate dehydratase: B224_0132. Alternatively: Citrate <=> Isocitrate (R01324, EC 4.2.1.3). Catalysed by aconitate hydratase 2 / 2-methylisocitrate dehydratase: B224_0132.
Step 3: Isocitrate <=> 2-Oxoglutarate. Isocitrate + NADP+ <=> Oxalosuccinate + NADPH + H+ (R01899, EC 1.1.1.42). Catalysed by isocitrate dehydrogenase: B224_1276. Then: Oxalosuccinate <=> 2-Oxoglutarate + CO2 (R00268, EC 1.1.1.42). Catalysed by isocitrate dehydrogenase: B224_1276. Alternatively: Isocitrate + NADP+ <=> 2-Oxoglutarate + CO2 + NADPH + H+ (R00267, EC 1.1.1.42). Catalysed by isocitrate dehydrogenase: B224_1276. Alternatively: Isocitrate + NAD+ <=> 2-Oxoglutarate + CO2 + NADH + H+ (R00709, EC 1.1.1.41). Catalysed by isocitrate dehydrogenase (NAD+): B224_4096.
Step 4: 2-Oxoglutarate + Enzyme N6-(lipoyl)lysine => [Dihydrolipoyllysine-residue succinyltransferase] S-succinyldihydrolipoyllysine. 2-Oxoglutarate + Thiamin diphosphate <=> 3-Carboxy-1-hydroxypropyl-ThPP + CO2 (R00621, EC 1.2.4.2). Catalysed by 2-oxoglutarate dehydrogenase E1 component: B224_2698. Then: 3-Carboxy-1-hydroxypropyl-ThPP + Enzyme N6-(lipoyl)lysine <=> [Dihydrolipoyllysine-residue succinyltransferase] S-succinyldihydrolipoyllysine + Thiamin diphosphate (R03316, EC 1.2.4.2). Catalysed by 2-oxoglutarate dehydrogenase E1 component: B224_2698. Alternatively: 2-Oxoglutarate + Enzyme N6-(lipoyl)lysine <=> [Dihydrolipoyllysine-residue succinyltransferase] S-succinyldihydrolipoyllysine + CO2 (R01700, EC 1.2.4.2). Catalysed by 2-oxoglutarate dehydrogenase E1 component: B224_2698.
Step 5: [Dihydrolipoyllysine-residue succinyltransferase] S-succinyldihydrolipoyllysine => Succinyl-CoA + Enzyme N6-(dihydrolipoyl)lysine. Succinyl-CoA + Enzyme N6-(dihydrolipoyl)lysine <=> CoA + [Dihydrolipoyllysine-residue succinyltransferase] S-succinyldihydrolipoyllysine (R02570, EC 2.3.1.61). Catalysed by 2-oxoglutarate dehydrogenase E2 component (dihydrolipoamide succinyltransferase): B224_2695.
Step 6: Enzyme N6-(dihydrolipoyl)lysine <=> Enzyme N6-(lipoyl)lysine. Enzyme N6-(dihydrolipoyl)lysine + NAD+ <=> Enzyme N6-(lipoyl)lysine + NADH + H+ (R07618, EC 1.8.1.4). Catalysed by dihydrolipoyl dehydrogenase: B224_0125.
Step 7: Succinyl-CoA <=> Succinate. ATP + Succinate + CoA <=> ADP + Orthophosphate + Succinyl-CoA (R00405, EC 6.2.1.5). Catalysed by succinyl-CoA synthetase alpha subunit: B224_2691; succinyl-CoA synthetase beta subunit: B224_2693.
Step 8: Succinate <=> Fumarate. Quinone + Succinate <=> Hydroquinone + Fumarate (R02164, EC 1.3.5.1). Catalysed by succinate dehydrogenase flavoprotein subunit: B224_2700; succinate dehydrogenase iron-sulfur subunit: B224_2699; succinate dehydrogenase cytochrome b subunit: B224_2703; succinate dehydrogenase membrane anchor subunit: B224_2702; succinate dehydrogenase flavoprotein subunit: B224_0930; succinate dehydrogenase iron-sulfur subunit: B224_0932; succinate dehydrogenase subunit C: B224_0933; succinate dehydrogenase subunit D: B224_0934.
Step 9: Fumarate <=> (S)-Malate. (S)-Malate <=> Fumarate + H2O (R01082, EC 4.2.1.2). Catalysed by fumarate hydratase, class I: B224_2048; fumarate hydratase, class II: B224_4270.
Step 10: (S)-Malate <=> Oxaloacetate. (S)-Malate + NAD+ <=> Oxaloacetate + NADH + H+ (R00342, EC 1.1.1.37). Catalysed by malate dehydrogenase: B224_4585.

Reaction sequence 4 (genes listed for only part of it)
Step 1: GTP <=> Formamidopyrimidine nucleoside triphosphate. GTP + H2O <=> Formamidopyrimidine nucleoside triphosphate (R00428, EC 3.5.4.16). Catalysed by GTP cyclohydrolase IA: B224_3551.
Step 2: Formamidopyrimidine nucleoside triphosphate <=> 2,5-Diaminopyrimidine nucleoside triphosphate. Formamidopyrimidine nucleoside triphosphate + H2O <=> 2,5-Diaminopyrimidine nucleoside triphosphate + Formate (R05046, EC 3.5.4.16). Catalysed by GTP cyclohydrolase IA: B224_3551.
Step 3: 2,5-Diaminopyrimidine nucleoside triphosphate <=> 2,5-Diamino-6-(5'-triphosphoryl-3',4'-trihydroxy-2'-oxopentyl)-amino-4-oxopyrimidine (R05048, EC 3.5.4.16). Catalysed by GTP cyclohydrolase IA: B224_3551.
Step 4: 2,5-Diamino-6-(5'-triphosphoryl-3',4'-trihydroxy-2'-oxopentyl)-amino-4-oxopyrimidine <=> 7,8-Dihydroneopterin 3'-triphosphate. 7,8-Dihydroneopterin 3'-triphosphate + H2O <=> 2,5-Diamino-6-(5'-triphosphoryl-3',4'-trihydroxy-2'-oxopentyl)-amino-4-oxopyrimidine (R04639, EC 3.5.4.16). Catalysed by GTP cyclohydrolase IA: B224_3551.
Step 5: 7,8-Dihydroneopterin 3'-triphosphate <=> Dihydroneopterin phosphate. Reaction R04638.
Step 6: Dihydroneopterin phosphate <=> 7,8-Dihydroneopterin. Reaction R04621.
  Alternative to steps 5-6: 7,8-Dihydroneopterin 3'-triphosphate <=> 7,8-Dihydroneopterin. 7,8-Dihydroneopterin 3'-triphosphate + 3 H2O <=> 7,8-Dihydroneopterin + 3 Orthophosphate (R04620, EC 3.1.3.1). Catalysed by alkaline phosphatase: B224_3185, B224_3188.
Step 7: 7,8-Dihydroneopterin <=> 6-(Hydroxymethyl)-7,8-dihydropterin. 7,8-Dihydroneopterin <=> Glycolaldehyde + 6-(Hydroxymethyl)-7,8-dihydropterin (R03504, EC 4.1.2.25). Catalysed by 7,8-dihydroneopterin aldolase/epimerase/oxygenase: B224_0148.
Step 8: 6-(Hydroxymethyl)-7,8-dihydropterin <=> 6-Hydroxymethyl-7,8-dihydropterin diphosphate. ATP + 6-(Hydroxymethyl)-7,8-dihydropterin <=> AMP + 6-Hydroxymethyl-7,8-dihydropterin diphosphate (R03503, EC 2.7.6.3). Catalysed by 2-amino-4-hydroxy-6-hydroxymethyldihydropteridine diphosphokinase: B224_0147, B224_0487, B224_5039.
Step 9: From the product of step 7: 6-(Hydroxymethyl)-7,8-dihydropterin <=> Dihydropteroate. 6-(Hydroxymethyl)-7,8-dihydropterin + 4-Aminobenzoate <=> Dihydropteroate + H2O (R03066, EC 2.5.1.15). Catalysed by dihydropteroate synthase: B224_0850.
Step 10: From the product of step 8: 6-Hydroxymethyl-7,8-dihydropterin diphosphate <=> Dihydropteroate. 6-Hydroxymethyl-7,8-dihydropterin diphosphate + 4-Aminobenzoate <=> Diphosphate + Dihydropteroate (R03067, EC 2.5.1.15). Catalysed by dihydropteroate synthase: B224_0850.
Step 11: Dihydropteroate <=> Dihydrofolate. ATP + Dihydropteroate + L-Glutamate <=> ADP + Orthophosphate + Dihydrofolate (R02237, EC 6.3.2.12, 6.3.2.17). Catalysed by dihydrofolate synthase / folylpolyglutamate synthase: B224_2940.
Step 12: Dihydrofolate <=> Tetrahydrofolate. Tetrahydrofolate + NAD+ <=> Dihydrofolate + NADH + H+ (R00936, EC 1.5.1.3). Catalysed by dihydrofolate reductase: B224_0750; dihydromonapterin reductase / dihydrofolate reductase: B224_5041. Alternatively: Tetrahydrofolate + NADP+ <=> Dihydrofolate + NADPH + H+ (R00939, EC 1.5.1.3). Catalysed by dihydrofolate reductase: B224_0750; dihydromonapterin reductase / dihydrofolate reductase: B224_5041.

Reaction sequence 5
Step 1: 5-Phospho-alpha-D-ribose 1-diphosphate + L-Glutamine <=> 5-Phosphoribosylamine. 5-Phosphoribosylamine + Diphosphate + L-Glutamate <=> L-Glutamine + 5-Phospho-alpha-D-ribose 1-diphosphate + H2O (R01072, EC 2.4.2.14). Catalysed by amidophosphoribosyltransferase: B224_2654.
Step 2: 5-Phosphoribosylamine <=> 5'-Phosphoribosylglycinamide. ATP + 5-Phosphoribosylamine + Glycine <=> ADP + Orthophosphate + 5'-Phosphoribosylglycinamide (R04144, EC 6.3.4.13). Catalysed by phosphoribosylamine---glycine ligase: B224_0432.
Step 3: 5'-Phosphoribosylglycinamide <=> 5'-Phosphoribosyl-N-formylglycinamide. 10-Formyltetrahydrofolate + 5'-Phosphoribosylglycinamide <=> Tetrahydrofolate + 5'-Phosphoribosyl-N-formylglycinamide (R04325, EC 2.1.2.2). Catalysed by phosphoribosylglycinamide formyltransferase 1: B224_3231. Alternatively: Formate + ATP + 5'-Phosphoribosylglycinamide <=> ADP + Orthophosphate + 5'-Phosphoribosyl-N-formylglycinamide (R06974, EC 6.3.1.21). Catalysed by phosphoribosylglycinamide formyltransferase 2: B224_2110.
Step 4: 5'-Phosphoribosyl-N-formylglycinamide <=> 2-(Formamido)-N1-(5'-phosphoribosyl)acetamidine. ATP + 5'-Phosphoribosyl-N-formylglycinamide + L-Glutamine + H2O <=> ADP + Orthophosphate + 2-(Formamido)-N1-(5'-phosphoribosyl)acetamidine + L-Glutamate (R04463, EC 6.3.5.3). Catalysed by phosphoribosylformylglycinamidine synthase: B224_2753.
Step 5: 2-(Formamido)-N1-(5'-phosphoribosyl)acetamidine <=> Aminoimidazole ribotide. ATP + 2-(Formamido)-N1-(5'-phosphoribosyl)acetamidine <=> ADP + Orthophosphate + Aminoimidazole ribotide (R04208, EC 6.3.3.1). Catalysed by phosphoribosylformylglycinamidine cyclo-ligase: B224_3230.
Step 6: Aminoimidazole ribotide <=> 5-Carboxyamino-1-(5-phospho-D-ribosyl)imidazole. ATP + Aminoimidazole ribotide + HCO3- <=> ADP + Orthophosphate + 5-Carboxyamino-1-(5-phospho-D-ribosyl)imidazole (R07404, EC 6.3.4.18). Catalysed by 5-(carboxyamino)imidazole ribonucleotide synthase: B224_5273.
Step 7: 5-Carboxyamino-1-(5-phospho-D-ribosyl)imidazole <=> 1-(5-Phospho-D-ribosyl)-5-amino-4-imidazolecarboxylate (R07405, EC 5.4.99.18). Catalysed by 5-(carboxyamino)imidazole ribonucleotide mutase: B224_5272.
Step 8: 1-(5-Phospho-D-ribosyl)-5-amino-4-imidazolecarboxylate <=> 1-(5'-Phosphoribosyl)-5-amino-4-(N-succinocarboxamide)-imidazole. ATP + 1-(5-Phospho-D-ribosyl)-5-amino-4-imidazolecarboxylate + L-Aspartate <=> ADP + Orthophosphate + 1-(5'-Phosphoribosyl)-5-amino-4-(N-succinocarboxamide)-imidazole (R04591, EC 6.3.2.6). Catalysed by phosphoribosylaminoimidazole-succinocarboxamide synthase: B224_4436.
Step 9: 1-(5'-Phosphoribosyl)-5-amino-4-(N-succinocarboxamide)-imidazole <=> 1-(5'-Phosphoribosyl)-5-amino-4-imidazolecarboxamide. 1-(5'-Phosphoribosyl)-5-amino-4-(N-succinocarboxamide)-imidazole <=> Fumarate + 1-(5'-Phosphoribosyl)-5-amino-4-imidazolecarboxamide (R04559, EC 4.3.2.2). Catalysed by adenylosuccinate lyase: B224_1248.
Step 10: 1-(5'-Phosphoribosyl)-5-amino-4-imidazolecarboxamide <=> 1-(5'-Phosphoribosyl)-5-formamido-4-imidazolecarboxamide. 10-Formyltetrahydrofolate + 1-(5'-Phosphoribosyl)-5-amino-4-imidazolecarboxamide <=> Tetrahydrofolate + 1-(5'-Phosphoribosyl)-5-formamido-4-imidazolecarboxamide (R04560, EC 2.1.2.3). Catalysed by phosphoribosylaminoimidazolecarboxamide formyltransferase / IMP cyclohydrolase: B224_0434.
Step 11: 1-(5'-Phosphoribosyl)-5-formamido-4-imidazolecarboxamide <=> IMP. IMP + H2O <=> 1-(5'-Phosphoribosyl)-5-formamido-4-imidazolecarboxamide (R01127, EC 3.5.4.10). Catalysed by phosphoribosylaminoimidazolecarboxamide formyltransferase / IMP cyclohydrolase: B224_0434.

Reaction sequence 6
Step 1: Pyruvate <=> (S)-2-Acetolactate. (S)-2-Acetolactate + CO2 <=> 2 Pyruvate (R00226, EC 2.2.1.6). Catalysed by acetolactate synthase I/III small subunit: B224_4453; acetolactate synthase II small subunit: B224_5207.
Step 2: (S)-2-Acetolactate <=> 3-Hydroxy-3-methyl-2-oxobutanoic acid (R05071, EC 1.1.1.86). Catalysed by ketol-acid reductoisomerase: B224_5262.
Step 3: 3-Hydroxy-3-methyl-2-oxobutanoic acid => (R)-2,3-Dihydroxy-3-methylbutanoate. (R)-2,3-Dihydroxy-3-methylbutanoate + NADP+ <=> 3-Hydroxy-3-methyl-2-oxobutanoic acid + NADPH + H+ (R04440, EC 1.1.1.86). Catalysed by ketol-acid reductoisomerase: B224_5262.
  Alternative to steps 2-3: (S)-2-Acetolactate => (R)-2,3-Dihydroxy-3-methylbutanoate. (R)-2,3-Dihydroxy-3-methylbutanoate + NADP+ <=> (S)-2-Acetolactate + NADPH + H+ (R04439, EC 1.1.1.86). Catalysed by ketol-acid reductoisomerase: B224_5262.
Step 4: (R)-2,3-Dihydroxy-3-methylbutanoate <=> 3-Methyl-2-oxobutanoic acid. (R)-2,3-Dihydroxy-3-methylbutanoate <=> 3-Methyl-2-oxobutanoic acid + H2O (R04441, EC 4.2.1.9). Catalysed by dihydroxy-acid dehydratase: B224_5204.
Step 5: 3-Methyl-2-oxobutanoic acid <=> L-Valine. L-Valine + 2-Oxoglutarate <=> 3-Methyl-2-oxobutanoic acid + L-Glutamate (R01214, EC 2.6.1.42). Catalysed by branched-chain amino acid aminotransferase: B224_5206.
Step 6: New starting compound: 2-Oxobutanoate <=> (S)-2-Aceto-2-hydroxybutanoate. Pyruvate + 2-Oxobutanoate <=> (S)-2-Aceto-2-hydroxybutanoate + CO2 (R08648, EC 2.2.1.6). Catalysed by acetolactate synthase I/III small subunit: B224_4453; acetolactate synthase II small subunit: B224_5207.
Step 7: (S)-2-Aceto-2-hydroxybutanoate <=> (R)-3-Hydroxy-3-methyl-2-oxopentanoate (R05069, EC 1.1.1.86). Catalysed by ketol-acid reductoisomerase: B224_5262.
Step 8: (R)-3-Hydroxy-3-methyl-2-oxopentanoate => (R)-2,3-Dihydroxy-3-methylpentanoate. (R)-2,3-Dihydroxy-3-methylpentanoate + NADP+ <=> (R)-3-Hydroxy-3-methyl-2-oxopentanoate + NADPH + H+ (R05068, EC 1.1.1.86). Catalysed by ketol-acid reductoisomerase: B224_5262.
Step 9: (R)-2,3-Dihydroxy-3-methylpentanoate <=> (S)-3-Methyl-2-oxopentanoic acid. (R)-2,3-Dihydroxy-3-methylpentanoate <=> (S)-3-Methyl-2-oxopentanoic acid + H2O (R05070, EC 4.2.1.9). Catalysed by dihydroxy-acid dehydratase: B224_5204.
Step 10: (S)-3-Methyl-2-oxopentanoic acid <=> L-Isoleucine. L-Isoleucine + 2-Oxoglutarate <=> (S)-3-Methyl-2-oxopentanoic acid + L-Glutamate (R02199, EC 2.6.1.42). Catalysed by branched-chain amino acid aminotransferase: B224_5206.

Reaction sequence 7
Step 1: alpha-D-Glucose <=> alpha-D-Glucose 6-phosphate. ATP + alpha-D-Glucose <=> ADP + alpha-D-Glucose 6-phosphate (R01786, EC 2.7.1.2). Catalysed by glucokinase: B224_3336. Alternatively: Polyphosphate + alpha-D-Glucose <=> Polyphosphate + alpha-D-Glucose 6-phosphate (R02189, EC 2.7.1.63). Catalysed by polyphosphate glucokinase: B224_4396.
Step 2: alpha-D-Glucose 6-phosphate <=> D-Fructose 6-phosphate (R13199, EC 5.3.1.9). Catalysed by glucose-6-phosphate isomerase: B224_5260.
Step 3: D-Fructose 6-phosphate <=> D-Fructose 1,6-bisphosphate. ATP + D-Fructose 6-phosphate <=> ADP + D-Fructose 1,6-bisphosphate (R00756, EC 2.7.1.11). Catalysed by 6-phosphofructokinase 1: B224_2440.
Step 4: D-Fructose 1,6-bisphosphate <=> Glycerone phosphate + D-Glyceraldehyde 3-phosphate (R01068, EC 4.1.2.13). Catalysed by fructose-bisphosphate aldolase, class II: B224_0365.
Step 5: Glycerone phosphate <=> D-Glyceraldehyde 3-phosphate. D-Glyceraldehyde 3-phosphate <=> Glycerone phosphate (R01015, EC 5.3.1.1). Catalysed by triosephosphate isomerase (TIM): B224_2438.
Step 6: D-Glyceraldehyde 3-phosphate <=> 3-Phospho-D-glyceroyl phosphate. D-Glyceraldehyde 3-phosphate + Orthophosphate + NAD+ <=> 3-Phospho-D-glyceroyl phosphate + NADH + H+ (R01061, EC 1.2.1.12). Catalysed by glyceraldehyde 3-phosphate dehydrogenase (phosphorylating): B224_0775, B224_5830.
Step 7: 3-Phospho-D-glyceroyl phosphate <=> 3-Phospho-D-glycerate. ATP + 3-Phospho-D-glycerate <=> ADP + 3-Phospho-D-glyceroyl phosphate (R01512, EC 2.7.2.3). Catalysed by phosphoglycerate kinase: B224_0363.
Step 8: 3-Phospho-D-glycerate <=> 2-Phospho-D-glycerate. 2-Phospho-D-glycerate <=> 3-Phospho-D-glycerate (R01518, EC 5.4.2.12). Catalysed by 2,3-bisphosphoglycerate-independent phosphoglycerate mutase: B224_5535.
Step 9: 2-Phospho-D-glycerate <=> Phosphoenolpyruvate. 2-Phospho-D-glycerate <=> Phosphoenolpyruvate + H2O (R00658, EC 4.2.1.11). Catalysed by enolase 1/2/3: B224_0405.
Step 10: Phosphoenolpyruvate <=> Pyruvate. ATP + Pyruvate <=> ADP + Phosphoenolpyruvate (R00200, EC 2.7.1.40). Catalysed by pyruvate kinase: B224_1246, B224_3339.

Reaction sequence 8
Step 1: 5-Phospho-alpha-D-ribose 1-diphosphate <=> 1-(5-Phospho-D-ribosyl)-ATP. 1-(5-Phospho-D-ribosyl)-ATP + Diphosphate <=> ATP + 5-Phospho-alpha-D-ribose 1-diphosphate (R01071, EC 2.4.2.17). Catalysed by ATP phosphoribosyltransferase: B224_2211.
Step 2: 1-(5-Phospho-D-ribosyl)-ATP <=> Phosphoribosyl-AMP. 1-(5-Phospho-D-ribosyl)-ATP + H2O <=> Phosphoribosyl-AMP + Diphosphate (R04035, EC 3.6.1.31). Catalysed by phosphoribosyl-AMP cyclohydrolase / phosphoribosyl-ATP pyrophosphohydrolase: B224_2193.
Step 3: Phosphoribosyl-AMP <=> 5-(5-Phospho-D-ribosylaminoformimino)-1-(5-phosphoribosyl)-imidazole-4-carboxamide. Phosphoribosyl-AMP + H2O <=> 5-(5-Phospho-D-ribosylaminoformimino)-1-(5-phosphoribosyl)-imidazole-4-carboxamide (R04037, EC 3.5.4.19). Catalysed by phosphoribosyl-AMP cyclohydrolase / phosphoribosyl-ATP pyrophosphohydrolase: B224_2193.
Step 4: 5-(5-Phospho-D-ribosylaminoformimino)-1-(5-phosphoribosyl)-imidazole-4-carboxamide <=> N-(5'-Phospho-D-1'-ribulosylformimino)-5-amino-1-(5''-phospho-D-ribosyl)-4-imidazolecarboxamide (R04640, EC 5.3.1.16). Catalysed by phosphoribosylformimino-5-aminoimidazole carboxamide ribotide isomerase: B224_2205.
Step 5: N-(5'-Phospho-D-1'-ribulosylformimino)-5-amino-1-(5''-phospho-D-ribosyl)-4-imidazolecarboxamide <=> D-erythro-1-(Imidazol-4-yl)glycerol 3-phosphate. N-(5'-Phospho-D-1'-ribulosylformimino)-5-amino-1-(5''-phospho-D-ribosyl)-4-imidazolecarboxamide + L-Glutamine <=> D-erythro-1-(Imidazol-4-yl)glycerol 3-phosphate + 1-(5'-Phosphoribosyl)-5-amino-4-imidazolecarboxamide + L-Glutamate (R04558, EC 4.3.2.10). Catalysed by imidazole glycerol-phosphate synthase subunit HisF: B224_2194; imidazole glycerol-phosphate synthase subunit HisH: B224_2206.

Name of this pathway: Metabolic pathways - Aeromonas media
KEGG pathway amed01100
Class: Pathway map
